One subsystem of Lactobacillus backii strain TMW 1.1991 (Tjmoutinho/Lactobacillus), a genome-scale metabolic model of Loigolactobacillus backii: 8 reactions and 12 genes.
The model file names no subsystems; reactions are grouped by the subsystem or pathway that their identifiers have in BiGG, VMH, KEGG or MetaCyc, so a group may be only a fragment of its pathway.

1. (S)-2-Methyl-3-oxopropanoyl-CoA:pyruvate carboxyltransferase, EC 2.1.3.1
   Pyruvate + D-methylmalonyl-CoA ⇌ Oxaloacetate + Propionyl-CoA  (cytosol)
   Genes: 375175_._21_._peg_._842

2. Malonyl-CoA:pyruvate carboxytransferase, EC 2.1.3.1
   Pyruvate + Malonyl-CoA ⇌ Acetyl-CoA + Oxaloacetate  (cytosol)
   Genes: 375175_._21_._peg_._842

3. propanoyl-CoA:formate C-propanoyltransferase, EC 2.3.1.-, 2.3.1.54
   CoA + 2-Oxobutyrate ⇌ Formate + Propionyl-CoA  (cytosol)
   Genes: 375175_._21_._peg_._124 or 375175_._21_._peg_._823

4. propanoyl-CoA:phosphate propanoyltransferase, EC 2.3.1.-, 2.3.1.222, 2.3.1.8
   Phosphate + Propionyl-CoA ⇌ CoA + Propionyl phosphate  (cytosol)
   Genes: 375175_._21_._peg_._1271

5. ATP:propanoate phosphotransferase, EC 2.7.2.1, 2.7.2.15
   ATP + Propionate ⇌ ADP + Propionyl phosphate  (cytosol)
   Genes: 375175_._21_._peg_._1245 or 375175_._21_._peg_._1743 or 375175_._21_._peg_._2087

6. 3-oxopropanoate:NADP+ oxidoreductase (CoA-malonylating), EC 1.2.1.-, 1.2.1.18, 1.2.1.75
   NADP + CoA + 3-Oxopropanoate ⇌ NADPH + H+ + Malonyl-CoA  (cytosol)
   Genes: 375175_._21_._peg_._2133

7. Propane-1,3-diol:NAD+ 1-oxidoreductase, EC 1.1.1.1, 1.1.1.202
   NADH + H+ + Propanal ⇌ NAD + Optal  (cytosol)
   Genes: 375175_._21_._peg_._176

8. 2-Hydroxybutyrate:NAD+ oxidoreductase, EC 1.1.1.27
   NAD + 2-Hydroxybutyrate ⇌ NADH + H+ + 2-Oxobutyrate  (cytosol)
   Genes: 375175_._21_._peg_._2337 or 375175_._21_._peg_._242 or 375175_._21_._peg_._831

Genes: 375175_._21_._peg_._842, 375175_._21_._peg_._124, 375175_._21_._peg_._823, 375175_._21_._peg_._2133, 375175_._21_._peg_._1271, 375175_._21_._peg_._1245, 375175_._21_._peg_._1743, 375175_._21_._peg_._2087, 375175_._21_._peg_._176, 375175_._21_._peg_._2337, 375175_._21_._peg_._242, 375175_._21_._peg_._831

Subsystem: Propanoate metabolism